Path2Models BMID000000140445: Streptomycin biosynthesis
Organism: Puniceispirillum marinum (strain IMCC1322)
7 reactions and 6 genes.
The model assigns no subsystems; reactions are grouped by the KEGG pathway of their KEGG reaction, so a group may be only a fragment of its pathway. Arrows are two-way because the pipeline did not curate directions.

1. ATP:D-glucose 6-phosphotransferase, EC 2.7.1.1, 2.7.1.2
   H(+) + beta-D-glucose 6-phosphate(2-) + ADP <-> ATP + D-glucopyranose  (intracellular)
   Genes: SAR116_1985

2. 1D-myo-Inositol 3-phosphate phosphohydrolase, EC 3.1.3.25
   H2O + 1D-myo-inositol 3-phosphate(2-) <-> myo-inositol + phosphate  (intracellular)
   Genes: SAR116_2283

3. myo-Inositol:NAD+ 2-oxidoreductase, EC 1.1.1.18
   H(+) + NADH(2-) + 2,4,6/3,5-pentahydroxycyclohexanone <-> myo-inositol + NAD(+)  (intracellular)
   Genes: SAR116_0266

4. dTDP-6-deoxy-L-talose:NADP+ 4-oxidoreductase, EC 1.1.1.133, 1.1.1.134
   H(+) + dTDP-4-dehydro-6-deoxy-L-mannose(2-) + NADPH <-> NADP(+) + dTDP-6-deoxy-beta-L-mannose  (intracellular)

5. dTDP-4-dehydro-6-deoxy-D-glucose 3,5-epimerase, EC 5.1.3.13
   dTDP-4-dehydro-6-deoxy-L-mannose(2-) <-> dTDP-4-dehydro-6-deoxy-alpha-D-glucose  (intracellular)

6. dTDPglucose 4,6-hydro-lyase, EC 4.2.1.46
   H2O + dTDP-4-dehydro-6-deoxy-alpha-D-glucose <-> dTDP-alpha-D-glucose  (intracellular)
   Genes: SAR116_0979 or MetaCyc_GI1I_993_MONOMER

7. dTTP:alpha-D-glucose-1-phosphate thymidylyltransferase, EC 2.7.7.24, 2.7.7.33
   H(+) + diphosphate(3-) + dTDP-alpha-D-glucose <-> H(+) + dTTP(3-) + alpha-D-glucose 1-phosphate(2-)  (intracellular)
   Genes: MetaCyc_GI1I_1057_MONOMER

Genes: SAR116_1985, SAR116_2283, SAR116_0979, MetaCyc_GI1I_993_MONOMER, SAR116_0266, MetaCyc_GI1I_1057_MONOMER